One subsystem of KBase model GCF_000242635.2, a genome-scale metabolic model of Solitalea canadensis DSM 3403: 22 reactions and 11 genes.
The model file names no subsystems; reactions are grouped by the subsystem or pathway that their identifiers have in BiGG, VMH, KEGG or MetaCyc, so a group may be only a fragment of its pathway.

- 4 H+ + UroporphyrinogenI <-> 4 CO2 + CoproporphyrinogenI in the cytosol. Uroporphyrinogen I carboxy-lyase (EC 4.1.1.37), encoded by SOLCA_RS13720. KEGG R04972.
- 2 5-Aminolevulinate -> 2 H2O + H+ + Porphobilinogen in the cytosol. 5-aminolevulinate hydro-lyase (adding 5-aminolevulinate and cyclizing; porphobilinogen-forming) (EC 4.2.1.24), encoded by SOLCA_RS13745. KEGG R00036.
- H2O + 4 Porphobilinogen -> 4 NH3 + Hydroxymethylbilane in the cytosol. porphobilinogen:(4-[2-carboxyethyl]-3-[carboxymethyl]pyrrol-2-yl)methyltransferase (hydrolysing) (EC 2.5.1.61, 4.3.1.8), encoded by SOLCA_RS13750. KEGG R00084.
- Hydroxymethylbilane -> H2O + UroporphyrinogenIII in the cytosol. Hydroxymethylbilane hydro-lyase(cyclizing) (EC 4.2.1.75), no gene assigned. KEGG R03165.
- 4 H+ + UroporphyrinogenIII <-> 4 CO2 + CoproporphyrinogenIII in the cytosol. Uroporphyrinogen-III carboxy-lyase (EC 4.1.1.37), encoded by SOLCA_RS13720. KEGG R03197.
- 2 S-Adenosyl-L-methionine + CoproporphyrinogenIII <-> 2 CO2 + 2 L-Methionine + ProtoporphyrinogenIX + 2 5'-Deoxyadenosine in the cytosol. coproporphyrinogen-III:S-adenosyl-L-methionine oxidoreductase(decarboxylating) (EC 1.3.98.3, 1.3.99.22), encoded by SOLCA_RS21645. KEGG R06895.
- O2 + 2 H+ + CoproporphyrinogenIII <-> 2 H2O + 2 CO2 + ProtoporphyrinogenIX in the cytosol. Coproporphyrinogen:oxygen oxidoreductase(decarboxylating) (EC 1.3.3.3), encoded by SOLCA_RS07005. KEGG R03220.
- 3 O2 + 2 ProtoporphyrinogenIX -> 6 H2O + 2 Protoporphyrin in the cytosol. Protoporphyrinogen-IX:oxygen oxidoreductase (EC 1.3.3.4), no gene assigned. KEGG R03222.
- Protoporphyrin + Fe2+ <-> Heme + 2 H+ in the cytosol. protoheme ferro-lyase (protoporphyrin-forming) (EC 4.99.1.1), encoded by SOLCA_RS21925. KEGG R00310.
- H2O + Heme + Farnesyldiphosphate <-> PPi + H+ + hemeO in the cytosol. protoheme IX farnesyltransferase (EC 2.5.1.-), encoded by SOLCA_RS16460. KEGG R07411.
- 5-Aminolevulinate <-> L-Glutamate1-semialdehyde in the cytosol. (S)-4-Amino-5-oxopentanoate 4,5-aminomutase (EC 5.4.3.8), encoded by SOLCA_RS13740. KEGG R02272.
- NADPH + H+ + L-Glutamyl-tRNA-Glu <-> NADP + L-Glutamate1-semialdehyde + tRNA-Glu in the cytosol. L-glutamate-semialdehyde: NADP+ oxidoreductase(L-glutamyl-tRNA(Glu)-forming) (EC 1.2.1.70), encoded by SOLCA_RS13755. KEGG R04109.
- ATP + L-Glutamate + tRNA-Glu -> PPi + AMP + H+ + L-Glutamyl-tRNA-Glu in the cytosol. L-Glutamate:tRNA(Glu) ligase (AMP-forming) (EC 6.1.1.17, 6.1.1.24), encoded by SOLCA_RS19515. KEGG R05578.
- O2 + 4 H+ + 4 Fe2+ <-> 2 H2O + 4 fe3 in the cytosol. Fe(II):oxygen oxidoreductase (EC 1.16.3.1), encoded by SOLCA_RS19470. KEGG R00078.
- NAD + Precorrin 2 -> NADH + 2 H+ + Sirohydrochlorin in the cytosol. S-Adenosyl-L-methionine:uroporphyrin-III C-methyltransferase (EC 1.3.1.76), no gene assigned. KEGG R03947.
- Sirohydrochlorin + Fe2+ -> 2 H+ + Siroheme in the cytosol. S-Adenosyl-L-methionine:uroporphyrin-III C-methyltransferase (EC 4.99.1.4), no gene assigned. KEGG R02864.
- ATP + H+ + Cobinamide -> Triphosphate + Adenosyl cobinamide in the cytosol. ATP:cobinamide Cobeta-adenosyltransferase (EC 2.5.1.17), no gene assigned. KEGG R07268.
- GTP + Adenosyl cobinamide -> GDP + H+ + Adenosyl cobinamide phosphate in the cytosol. rxn04413 (EC 2.7.1.156), no gene assigned. KEGG R06558.
- GTP + Adenosyl cobinamide phosphate -> PPi + H+ + Adenosylcobinamide-GDP in the cytosol. Adenosyl cobinamide phosphate guanyltransferase (EC 2.7.7.62), no gene assigned. KEGG R05222.
- alpha-Ribazole + Adenosylcobinamide-GDP -> H+ + GMP + Calomide in the cytosol. Adenosylcobalamin 5'-phosphate synthase (EC 2.7.8.26), no gene assigned. KEGG R05223.
- Nicotinate ribonucleotide + Dimethylbenzimidazole -> H+ + Niacin + alpha-Ribazole 5'-phosphate in the cytosol. Nicotinate-nucleotide:dimethylbenzimidazole phospho-D-ribosyltransferase (EC 2.4.2.21), no gene assigned. KEGG R04148.
- H2O + alpha-Ribazole 5'-phosphate -> Phosphate + alpha-Ribazole in the cytosol. alpha-ribazole 5-phosphate phosphatase (EC 3.1.3.73), no gene assigned. KEGG R04594.

Subsystem: Porphyrin and chlorophyll metabolism